Unassigned in Bacteroides faecis MAJ27
Subsystem of AGORA 1.03 Bacteroides faecis MAJ27, a genome-scale metabolic model of Bacteroides faecis MAJ27. It holds 4 reactions and 8 genes.

1. Oxaloacetate Decarboxylase, EC 1.1.1.38, 1.1.1.40, 4.1.1.3
   H+ + Oxaloacetate → CO2 + pyruvate  (cytosol)
   Genes: g.23927.CDS.4237 or g.23927.CDS.4321 or (g.23927.CDS.3969 or g.23927.CDS.4454 or g.23927.CDS.1626)

2. ATP:(R)-Glycerate 3-Phosphotransferase Ec:2.7.1.31
   ATP + D-glycerate → 3-Phospho-D-glycerate + ADP + H+  (cytosol)
   Genes: g.23927.CDS.3317 or g.23927.CDS.1924

3. Isocitrate:NADP+ Oxidoreductase (Decarboxylating) Ec:1.1.1.42
   Isocitrate + NADP+ ⇌ oxalatosuccinate(3-) + H+ + NADPH  (cytosol)
   Genes: g.23927.CDS.4358

4. Oxalosuccinate:NADP+ Oxidoreductase (Decarboxylating) Ec:1.1.1.42
   oxalatosuccinate(3-) + H+ → 2-Oxoglutarate + CO2  (cytosol)
   Genes: g.23927.CDS.4358

Genes: g.23927.CDS.4237, g.23927.CDS.4321, g.23927.CDS.3969, g.23927.CDS.4454, g.23927.CDS.1626, g.23927.CDS.4358, g.23927.CDS.3317, g.23927.CDS.1924